AGORA2 Escherichia coli p0305293 12: Galactose metabolism
Organism: Escherichia coli p0305293 12
11 reactions and 11 genes.

reaction | equation | compartment | EC | gene rule | PMID
GALCTND: galactonate dehydratase | D-Galactonate => 2-Dehydro-3-deoxy-D-galactonate + H2O | cytosol | 4.2.1.6 | ECP030529312_RS22055 | -
DDGALK: 2-dehydro-3-deoxygalactonokinase | 2-Dehydro-3-deoxy-D-galactonate + ATP => 2-Dehydro-3-deoxy-D-galactonate 6-phosphate + ADP + H+ | cytosol | 2.7.1.58 | ECP030529312_RS22065 | -
DDPGALA: 2-dehydro-3-deoxy-6-phosphogalactonate aldolase | 2-Dehydro-3-deoxy-D-galactonate 6-phosphate <=> Glyceraldehyde 3-phosphate + Pyruvate | cytosol | 4.1.2.21 | ECP030529312_RS22060 | -
TGBPA: Tagatose-bisphosphate aldolase | D-Tagatose 1,6-biphosphate <=> Dihydroxyacetone phosphate + Glyceraldehyde 3-phosphate | cytosol | 4.1.2.40 | ECP030529312_RS19455 | -
GLTPD: Galactitol-1-phosphate dehydrogenase | Galactitol 1-phosphate + NAD+ <=> H+ + NADH + D-Tagatose 6-phosphate | cytosol | 1.1.1.251 | ECP030529312_RS13470 | -
LACZ: b-galactosidase | H2O + Lactose => D-Galactose + D-glucose | cytosol | 3.2.1.23 | ECP030529312_RS03455 | -
GALK: Galactokinase | ATP + D-Galactose => ADP + D-galactopyranose 1-phosphate + H+ | cytosol | 2.7.1.6 | ECP030529312_RS05440 | -
GALT: Galactose-1-Phosphate Uridylyltransferase | D-galactopyranose 1-phosphate + H+ + UTP <=> Diphosphate + UDP-D-galactose(2-) | cytosol | 2.7.7.10, 2.7.7.64 | ECP030529312_RS05445 | -
UDPG4E: UDPglucose 4-Epimerase | UDPglucose <=> UDP-D-galactose(2-) | cytosol | 5.1.3.2 | ECP030529312_RS05450 | -
UGLT: UDPglucose-Hexose-1-Phosphate Uridylyltransferase | D-galactopyranose 1-phosphate + UDPglucose <=> D-Glucose 1-phosphate + UDP-D-galactose(2-) | cytosol | 2.7.7.12 | - | -
GALU: UTP-Glucose-1-Phosphate Uridylyltransferase | D-Glucose 1-phosphate + H+ + UTP <=> Diphosphate + UDPglucose | cytosol | 2.7.7.9 | ECP030529312_RS08725 or ECP030529312_RS13190 | -

Genes: ECP030529312_RS22065, ECP030529312_RS22060, ECP030529312_RS22055, ECP030529312_RS05440, ECP030529312_RS05445, ECP030529312_RS08725, ECP030529312_RS13190, ECP030529312_RS13470, ECP030529312_RS03455, ECP030529312_RS19455, ECP030529312_RS05450